Glycolysis / Gluconeogenesis in Xanthomonas hortorum pv. gardneri
Subsystem of KBase model GCF_001908775.1, a genome-scale metabolic model of Xanthomonas hortorum pv. gardneri. It holds 22 reactions and 23 genes.
The model file names no subsystems; reactions are grouped by the subsystem or pathway that their identifiers have in BiGG, VMH, KEGG or MetaCyc, so a group may be only a fragment of its pathway.

reaction | equation | compartment | EC | gene rule | PMID
Salicin 6-phosphate glucohydrolase | H2O + Salicin-6P -> beta-D-Glucose 6-phosphate + Saligenin | cytosol | 3.2.1.86 | BI317_RS17355 | -
beta-D-Glucose 6-phosphate ketol-isomerase | beta-D-Glucose 6-phosphate <-> D-fructose-6-phosphate | cytosol | 5.3.1.9 | BI317_RS14135 | -
ATP:beta-D-glucose 6-phosphotransferase | ATP + beta-D-Glucose <-> ADP + H+ + beta-D-Glucose 6-phosphate | cytosol | 2.7.1.1, 2.7.1.2 | BI317_RS11965 | -
alpha-D-Glucose 6-phosphate ketol-isomerase | D-glucose-6-phosphate <-> beta-D-Glucose 6-phosphate | cytosol | 5.1.3.15, 5.3.1.9 | BI317_RS14135 | -
D-Glyceraldehyde-3-phosphate:NAD+ oxidoreductase(phosphorylating) | NAD + Phosphate + Glyceraldehyde3-phosphate <-> NADH + H+ + 1,3-Bisphospho-D-glycerate | cytosol | 1.2.1.12, 1.2.1.59 | BI317_RS18845 | -
ATP:3-phospho-D-glycerate 1-phosphotransferase | ATP + 3-Phosphoglycerate <-> ADP + 1,3-Bisphospho-D-glycerate | cytosol | 2.7.2.3 | BI317_RS18825 | -
3-Phospho-D-glyceroyl phosphate phosphohydrolase | H2O + 1,3-Bisphospho-D-glycerate -> Phosphate + H+ + 3-Phosphoglycerate | cytosol | 3.6.1.7 | BI317_RS05485 | -
2-Phospho-D-glycerate 2,3-phosphomutase | 2-Phospho-D-glycerate <-> 3-Phosphoglycerate | cytosol | 5.4.2.1, 5.4.2.11, 5.4.2.12 | BI317_RS16540 | -
(S)-Lactate:NAD+ oxidoreductase | NAD + L-Lactate <-> NADH + Pyruvate + H+ | cytosol | 1.1.1.27 | BI317_RS00965 | -
ATP:pyruvate 2-O-phosphotransferase | ATP + Pyruvate <-> ADP + Phosphoenolpyruvate + H+ | cytosol | 2.7.1.40 | BI317_RS18815 | -
2-phospho-D-glycerate hydro-lyase (phosphoenolpyruvate-forming) | 2-Phospho-D-glycerate <-> H2O + Phosphoenolpyruvate | cytosol | 4.2.1.11 | BI317_RS14485 | -
pyruvate:thiamin diphosphate acetaldehydetransferase (decarboxylating) | Pyruvate + TPP + H+ -> CO2 + 2-Hydroxyethyl-ThPP | cytosol | 1.2.4.1, 2.2.1.6, 4.1.1.1 | (BI317_RS19375 and BI317_RS19380) or BI317_RS20805 | -
2-(alpha-Hydroxyethyl)thiamine diphosphate:lipoamide | Lipoamide + 2-Hydroxyethyl-ThPP <-> TPP + S-Acetyldihydrolipoamide | cytosol | 1.2.4.1 | BI317_RS20805 | -
acetyl-CoA:enzyme N6-(dihydrolipoyl)lysine S-acetyltransferase | Acetyl-CoA + Dihydrolipoamide <-> CoA + S-Acetyldihydrolipoamide | cytosol | 2.3.1.12 | BI317_RS03770 | -
D-glyceraldehyde-3-phosphate aldose-ketose-isomerase | Glyceraldehyde3-phosphate <-> Glycerone-phosphate | cytosol | 5.3.1.1 | BI317_RS09120 | -
glycogen synthase (ADPGlc) | ADPglucose + glycogen(n-1) <-> ADP + Glycogen | cytosol | 2.4.1.21 | BI317_RS21835 | -
Arbutin 6-phosphate glucohydrolase | H2O + Arbutin-6P -> Quinol + beta-D-Glucose 6-phosphate | cytosol | 3.2.1.86 | BI317_RS17355 | -
Ethanol:NAD+ oxidoreductase | NAD + Ethanol <-> NADH + H+ + Acetaldehyde | cytosol | 1.1.1.1, 1.1.1.71 | BI317_RS00440 and BI317_RS00930 | -
Acetaldehyde:NAD+ oxidoreductase | H2O + NAD + Acetaldehyde -> NADH + Acetate + 2 H+ | cytosol | 1.2.1.3, 1.2.1.5 | BI317_RS00925 and BI317_RS05230 | -
Acetate:CoA ligase (AMP-forming) | ATP + CoA + Acetate <-> PPi + AMP + Acetyl-CoA + H+ | cytosol | 6.2.1.1 | BI317_RS01845 | -
alpha-D-Glucose 1-phosphate 1,6-phosphomutase | Glucose-1-phosphate <-> D-glucose-6-phosphate | cytosol | 5.4.2.2, 5.4.2.5 | BI317_RS02960 | -
D-glucose 1-epimerase | D-Glucose <-> beta-D-Glucose | cytosol | 5.1.3.3 | BI317_RS07505 | -

Genes: BI317_RS20805, BI317_RS18815, BI317_RS17355, BI317_RS18845, BI317_RS00925, BI317_RS05230, BI317_RS14135, BI317_RS00965, BI317_RS09120, BI317_RS21835, BI317_RS03770, BI317_RS11965, BI317_RS18825, BI317_RS16540, BI317_RS05485, BI317_RS00440, BI317_RS00930, BI317_RS19375, BI317_RS19380, BI317_RS14485, BI317_RS01845, BI317_RS02960, BI317_RS07505